# Biosynthesis of cofactors - Aquiluna sp. Uisw_065
KEGG pathway aqw01240
Organism: Aquiluna sp. Uisw_065 (Prokaryotes > Bacteria > Actinomycetota > Aquiluna)
Derived from the reference map by orthology, which does not show that the pathway is active here.
Only part of this genome's gene assignments is listed here.
Class: Pathway map

## Reactions
  L-Glutamate => L-Glutamyl-tRNA(Glu). tRNA(Glu) + L-Glutamate + ATP <=> L-Glutamyl-tRNA(Glu) + Diphosphate + AMP (R05578, EC 6.1.1.17). Catalysed by glutamyl-tRNA synthetase: gltX (ABXT50_01645).
  GTP => 2,5-Diamino-6-(5-phospho-D-ribosylamino)pyrimidin-4(3H)-one. GTP + 4 H2O <=> Formate + 2,5-Diamino-6-(5-phospho-D-ribosylamino)pyrimidin-4(3H)-one + 2 Orthophosphate (R00425, EC 3.5.4.25). Catalysed by 3,4-dihydroxy 2-butanone 4-phosphate synthase / GTP cyclohydrolase II: ribA (ABXT50_01220).
  D-Ribulose 5-phosphate => L-3,4-Dihydroxybutan-2-one 4-phosphate. D-Ribulose 5-phosphate <=> L-3,4-Dihydroxybutan-2-one 4-phosphate + Formate (R07281, EC 4.1.99.12). Catalysed by 3,4-dihydroxy 2-butanone 4-phosphate synthase / GTP cyclohydrolase II: ribA.
  Orotate + 5-Phospho-alpha-D-ribose 1-diphosphate => Orotidine 5'-phosphate. Orotidine 5'-phosphate + Diphosphate <=> Orotate + 5-Phospho-alpha-D-ribose 1-diphosphate (R01870, EC 2.4.2.10). Catalysed by orotate phosphoribosyltransferase: pyrE (ABXT50_06785).
  D-Ribose 5-phosphate + D-Glyceraldehyde 3-phosphate + L-Glutamine => Pyridoxal phosphate. D-Ribose 5-phosphate + D-Glyceraldehyde 3-phosphate + L-Glutamine <=> Pyridoxal phosphate + L-Glutamate + 3 H2O + Orthophosphate (R10089, EC 4.3.3.6). Catalysed by pyridoxal 5'-phosphate synthase pdxS subunit: pdxS (ABXT50_03385).
  Enzyme N6-(dihydrolipoyl)lysine <=> Enzyme N6-(lipoyl)lysine. Enzyme N6-(dihydrolipoyl)lysine + NAD+ <=> Enzyme N6-(lipoyl)lysine + NADH + H+ (R07618, EC 1.8.1.4). Catalysed by dihydrolipoyl dehydrogenase: lpdA (ABXT50_03690).
  L-Methionine => S-Adenosyl-L-methionine. Orthophosphate + Diphosphate + S-Adenosyl-L-methionine <=> ATP + L-Methionine + H2O (R00177, EC 2.5.1.6). Catalysed by S-adenosylmethionine synthetase: metK (ABXT50_03205).
